AGORA2 Escherichia coli LF82: N-glycan degradation
Organism: Escherichia coli LF82
8 reactions and 8 genes.

reaction | equation | compartment | EC | gene rule | PMID
ANANBGANANT: CMP-N-acetylneuraminate:alpha-N-acetylneuraminyl-2,3-beta-D-galactoside alpha-2,8-N-acetylneuraminyltransferase | CMP-N-acetyl-beta-neuraminate(2-) + alpha-N-acetylneuraminosyl-(2->3)-beta-D-galactosyl-(1->4)-beta-D-glucosylceramide(1-) ⇌ CMP + GD3 + proton | cytosol | - | LF82_RS02070 or WP_000347226.1 | -
ANANGAANT: CMP-N-acetylneuraminate:alpha-N-acetylneuraminyl-2,3-beta-D-galactoside alpha-2,8-N-acetylneuraminyltransferase | alpha-N-Acetylneuraminyl-2,3-beta-D-galactosyl-R + CMP-N-acetyl-beta-neuraminate(2-) ⇌ alpha-N-Acetylneuraminyl-2,8-alpha-N-acetylneuraminyl-2,3-beta-D- galactosyl-R + CMP + proton | cytosol | - | WP_000347226.1 or LF82_RS02070 | -
ANH: Acylneuraminyl hydrolase | N-acetylneuraminate + GT1b ⇌ GQ1 + Water | cytosol | - | WP_000871488.1 | -
ANMNLH: Acylneuraminyl hydrolase | N-acetylneuraminate + D-galactosyl-N-acylsphingosine + proton ⇌ N-Acetylneuraminyl-Galactosylceramide + Water | cytosol | - | WP_000871488.1 | -
BGALPPH: beta-L-galactose-1-phosphate phosphohydrolase | D-galactopyranose 1-phosphate + Water ⇌ L-Galactose + hydrogenphosphate | cytosol | - | WP_001298457.1 | -
DCLMPDOH: Dolichyl-beta-D-mannosyl-phosphate dolichylphosphohydrolase | Dolichyl phosphate D-mannose, human liver homolog + 10 Water ⇌ dolichyl phosphate(2-) + 10 proton + 10 D-Mannose | cytosol | - | WP_001329855.1 | -
GAGDGGCGH: D-Galactosyl-N-acetyl-D-galactosaminyl-(N-acetylneuraminyl)-D- galactosyl-D-glucosylceramide galactohydrolase | ganglioside GM1 + Water ⇌ N-Acetyl-D-galactosaminyl-1,4-beta-N-acetylneuraminyl-2,3-alpha-D- galactosyl-1,4-beta-D-glucosylceramide + D-Galactose | cytosol | - | LF82_RS01750 | -
GALGGT: UDP-alpha-D-galactose:D-galactosyl-(1->4)-beta-D-glucosyl-R 3-beta-galactosyltransferase | D-Galactosyl-1,4-beta-D-glucosyl-R + UDP-D-galactose(2-) ⇌ D-Galactosyl-1,3-beta-D-galactosyl-1,4-beta-D-glucosyl-R + proton + UDP | cytosol | - | WP_000139678.1 or LF82_RS00950 | -